Murein Biosynthesis in an organism or community that the file does not name
Subsystem of E. coli iJR904 (bioasp/meneco-pp), a genome-scale metabolic model of an organism or community that the file does not name. It holds 8 reactions.
The model file names no subsystems; reactions are grouped by the subsystem or pathway that their identifiers have in BiGG, VMH, KEGG or MetaCyc, so a group may be only a fragment of its pathway.

- Two linked disacharide pentapeptide murein units (uncrosslinked, middle of chain) → Two disacharide linked murein units, pentapeptide crosslinked tetrapeptide (A2pm->D-ala) (middle of chain) + ala-D in the periplasm. Murein crosslinking transpeptidase 1A:(A2pm->D-ala) (periplasm), no gene assigned.
- H2O + Two disacharide linked murein units, pentapeptide crosslinked tetrapeptide (A2pm->D-ala) (middle of chain) → D-Alanyl-D-alanine + Two disacharide linked murein units, tripeptide crosslinked tetrapeptide (A2pm->D-ala) (middle of chain) in the periplasm. Murein L,D-carboxypeptidase (murein5px4p) (periplasm) (EC 3.4.17.13), no gene assigned.
- H2O + Two linked disacharide tetrapeptide murein units (uncrosslinked, middle of chain) → Two linked disacharide tetrapeptide and tripeptide murein units (uncrosslinked, middle of chain) + ala-D in the periplasm. Murein L,D-carboxypeptidase (murein4p4p) (periplasm) (EC 3.4.17.13), no gene assigned.
- H2O + Two linked disacharide pentapeptide murein units (uncrosslinked, middle of chain) → D-Alanyl-D-alanine + Two linked disacharide pentapeptide and tripeptide murein units (uncrosslinked, middle of chain) in the periplasm. Murein L,D-carboxypeptidase (murein5p5p) (periplasm) (EC 3.4.17.13), no gene assigned.
- H2O + Two disacharide linked murein units, pentapeptide corsslinked tripeptide (A2pm->A2pm) (middle of chain) → D-Alanyl-D-alanine + Two disacharide linked murein units, tripeptide crosslinked tripeptide (A2pm->A2pm) (middle of chain) in the periplasm. Murein L,D-carboxypeptidase (murein5px3p) (periplasm) (EC 3.4.17.13), no gene assigned.
- Two linked disacharide pentapeptide murein units (uncrosslinked, middle of chain) [periplasm] + Undecaprenyl-diphospho-N-acetylmuramoyl-(N-acetylglucosamine)-L-ala-D-glu-meso-2,6-diaminopimeloyl-D-ala-D-ala [cytosol] → Three linked disacharide pentapeptide murein units (uncrosslinked, middle of chain) [periplasm] + H+ [cytosol] + Undecaprenyl diphosphate [cytosol]. Murein polymerizing transglycosylase 2 (three linked units), no gene assigned.
- Three linked disacharide pentapeptide murein units (uncrosslinked, middle of chain) → Three disacharide linked murein units (pentapeptide crosslinked tetrapeptide (A2pm->D-ala) tetrapeptide corsslinked tetrapeptide (A2pm->D-ala)) (middle of chain) + 2 ala-D in the periplasm. Murein crosslinking transpeptidase 1A:(A2pm->D-ala) (periplasm), no gene assigned.
- H2O + Three disacharide linked murein units (pentapeptide crosslinked tetrapeptide (A2pm->D-ala) tetrapeptide corsslinked tetrapeptide (A2pm->D-ala)) (middle of chain) → Three disacharide linked murein units (tetrapeptide crosslinked tetrapeptide (A2pm->D-ala) & tetrapeptide corsslinked tetrapeptide (A2pm->D-ala)) (middle of chain) + ala-D in the periplasm. Murein D,D-carboxypeptidase (murein5px4px4p) (periplasm) (EC 3.4.16.4), no gene assigned.